# De Novo Triacylglycerol Biosynthesis TG(16:0/20:0/18:0) (PW134340)

Organism: Mus musculus
Category: Metabolic
Propagated by homology from PW018568

## Reactions among these elements
1. Dihydroxyacetone phosphate + NADH => Glycerol 3-phosphate + NAD; enzyme: Glycerol-3-phosphate dehydrogenase [NAD(+)], cytoplasmic (Gpd1)
2. LysoPA(16:0/0:0) + Eicosanoyl-CoA => Coenzyme A + PA(16:0/20:0); enzyme: 1-Acyl-sn-glycerol-3-phosphate acyltransferase (Agpat2)
3. PA(16:0/20:0) + Water => DG(16:0/20:0/0:0) + Phosphate; enzyme: Phosphatidate phosphatase (Lpin1)
4. DG(16:0/20:0/0:0) + Stearoyl-CoA => TG(16:0/20:0/18:0) + Coenzyme A; enzyme: Diacylglycerol O-acyltransferase

## Proteins
Glycerol-3-phosphate dehydrogenase [NAD(+)], cytoplasmic (Gpd1, P13707)

## Metabolites
Coenzyme A; DG(16:0/20:0/0:0); Dihydroxyacetone phosphate; Eicosanoyl-CoA; Glycerol 3-phosphate; Hydrogen Ion; LysoPA(16:0/0:0); NAD; NADH; PA(16:0/20:0); Phosphate; Stearoyl-CoA; TG(16:0/20:0/18:0); Water

## Description
A triglyceride (TG, triacylglycerol, TAG, or triacylglyceride) is an ester derived from glycerol and three fatty acids. Triglycerides are the main constituents of body fat in humans and other animals, as well as vegetable fat. They are also present in the blood to enable the bidirectional transference of adipose fat and blood glucose from the liver, and are a major component of human skin oils. (Wikipedia) De novo biosynthesis of triglycerides is also known as the phosphatidic acid pathway, and it is mainly associated with the liver and adipose tissue. All membrane-localized enzymes are coloured dark green in the image. First, dihydroxyacetone phosphate (or glycerone phosphate) from glycolysis is used by the cytosolic enzyme glycerol-3-phosphate dehydrogenase [NAD(+)] to synthesize sn-glycerol 3-phosphate. Second, the mitochondrial outer membrane enzyme glycerol-3-phosphate acyltransferase esterifies an acyl-group to the sn-1 position of sn-glycerol 3-phosphate to form 1-acyl-sn-glycerol 3-phosphate (lysophosphatidic acid or LPA). The next three steps are localized to the endoplasmic reticulum membrane. The enzyme 1-acyl-sn-glycerol-3-phosphate acyltransferase converts LPA into phosphatidic acid (1,2-diacyl-sn-glycerol 3-phosphate) by esterifying an acyl-group to the sn-2 position of the glycerol backbone. Next, magnesium-dependent phosphatidate phosphatase catalyzes the conversion of phosphatidic acid into diacylglycerol. Last, the enzyme diacylglycerol O-acyltransferase synthesizes triacylglycerol from diacylglycerol and a fatty acyl-CoA.